Metabolic pathways - Ktedonosporobacter rubrisoli (part 8 of 9)
KEGG pathway kbs01100
Organism: Ktedonosporobacter rubrisoli (Prokaryotes > Bacteria > Chloroflexota > Ktedonosporobacter)
Projected from a reference pathway through KEGG orthologs, so not all of it need apply to this organism.

## Further reactions
Cellodextrin <=> Cellobiose (R11308, EC 3.2.1.4). Catalysed by endoglucanase: EPA93_18435, EPA93_26970, EPA93_38740, EPA93_39600.
beta-D-Glucoside <=> D-Glucose. beta-D-Glucoside + H2O <=> D-Glucose + ROH (R03527, EC 3.2.1.21). Catalysed by beta-glucosidase: EPA93_01100, EPA93_03600; beta-glucosidase: EPA93_00255, EPA93_30480, EPA93_43065.
UDP-glucose <=> alpha,alpha-Trehalose. UDP-glucose + D-Glucose <=> alpha,alpha-Trehalose + UDP (R11306, EC 2.4.1.245). Catalysed by trehalose synthase: EPA93_23110.
D-Glucuronolactone <=> D-Glucarate. D-Glucuronolactone + NAD+ + 2 H2O <=> D-Glucarate + NADH + H+ (R02957, EC 1.2.1.3). Catalysed by aldehyde dehydrogenase (NAD+): EPA93_42655.
2,5-Dioxopentanoate <=> 2-Oxoglutarate. 2,5-Dioxopentanoate + NAD+ + H2O <=> 2-Oxoglutarate + NADH + H+ (R11768, EC 1.2.1.-). Catalysed by alpha-ketoglutaric semialdehyde dehydrogenase: EPA93_22090, EPA93_32800.
O-Succinyl-L-homoserine <=> 2-Oxobutanoate. O-Succinyl-L-homoserine + H2O <=> 2-Oxobutanoate + Succinate + Ammonia (R00999, EC 2.5.1.48). Catalysed by cystathionine gamma-synthase: EPA93_00535.
O-Succinyl-L-homoserine <=> L-Homocysteine. O-Succinyl-L-homoserine + Hydrogen sulfide <=> L-Homocysteine + Succinate (R01288, EC 2.5.1.48). Catalysed by cystathionine gamma-synthase: EPA93_00535.
Indole-3-acetaldehyde <=> Indole-3-acetate. Indole-3-acetaldehyde + NAD+ + H2O <=> Indole-3-acetate + NADH + H+ (R02678, EC 1.2.1.3). Catalysed by aldehyde dehydrogenase (NAD+): EPA93_42655.
(Indol-3-yl)acetamide <=> Indole-3-acetate. (Indol-3-yl)acetamide + H2O <=> Indole-3-acetate + Ammonia (R03096, EC 3.5.1.4). Catalysed by amidase: EPA93_03170, EPA93_06650, EPA93_11800, EPA93_13250, EPA93_39060.
3-Indoleacetonitrile <=> Indole-3-acetate. 3-Indoleacetonitrile + 2 H2O <=> Indole-3-acetate + Ammonia (R03093, EC 3.5.5.1). Catalysed by nitrilase: EPA93_16070, EPA93_39425.
L-Formylkynurenine <=> Formylanthranilate. L-Formylkynurenine + H2O <=> Formylanthranilate + L-Alanine (R03936, EC 3.7.1.3). Catalysed by kynureninase: kynU.
Anthranilate <=> L-Kynurenine. L-Kynurenine + H2O <=> Anthranilate + L-Alanine (R00987, EC 3.7.1.3). Catalysed by kynureninase: kynU.
3-Hydroxyanthranilate <=> Cinnavalininate. 2 3-Hydroxyanthranilate + 4 Oxygen <=> Cinnavalininate + 2 Superoxide + 2 Hydrogen peroxide + 2 H+ (R02670, EC 1.11.1.6). Catalysed by catalase: EPA93_01035, EPA93_20465.
Nicotinate D-ribonucleotide <=> Nicotinate. Nicotinate D-ribonucleotide + Diphosphate + ADP + Orthophosphate <=> Nicotinate + 5-Phospho-alpha-D-ribose 1-diphosphate + ATP + H2O + H+ (R01724, EC 6.3.4.21). Catalysed by nicotinate phosphoribosyltransferase: EPA93_46730.
Nicotinate D-ribonucleotide <=> Deamino-NAD+. Deamino-NAD+ + H2O <=> AMP + Nicotinate D-ribonucleotide (R03004, EC 3.6.1.22). Catalysed by NAD+ diphosphatase: EPA93_18775.
Nicotinate D-ribonucleotide <=> Nicotinate D-ribonucleoside. Nicotinate D-ribonucleotide + H2O <=> Nicotinate D-ribonucleoside + Orthophosphate (R03346, EC 3.1.3.5). Catalysed by 5'-nucleotidase: EPA93_04110.
Nicotinate D-ribonucleoside <=> Nicotinate. Nicotinate D-ribonucleoside + Orthophosphate <=> Nicotinate + alpha-D-Ribose 1-phosphate + H+ (R02295, EC 2.4.2.1). Catalysed by purine-nucleoside phosphorylase: EPA93_41170.
NAD+ <=> NADP+. ATP + NAD+ <=> ADP + NADP+ (R00104, EC 2.7.1.23). Catalysed by NAD+ kinase: EPA93_40205.
dGDP <=> dGTP. dGTP + Pyruvate <=> dGDP + Phosphoenolpyruvate (R01858, EC 2.7.1.40). Catalysed by pyruvate kinase: pyk.
dGDP <=> dGMP. ATP + dGMP <=> ADP + dGDP (R02090, EC 2.7.4.8). Catalysed by guanylate kinase: EPA93_41705.
dCDP <=> dCMP. ATP + dCMP <=> ADP + dCDP (R01665, EC 2.7.4.25). Catalysed by CMP/dCMP kinase: EPA93_27170.
4-Methyl-2-oxopentanoate <=> L-Leucine. L-Leucine + H2O + NAD+ <=> 4-Methyl-2-oxopentanoate + Ammonia + NADH + H+ (R01088, EC 1.4.1.9). Catalysed by leucine dehydrogenase: EPA93_44720.
Links Enzyme N6-(lipoyl)lysine + 4-Methyl-2-oxopentanoate and [Dihydrolipoyllysine-residue (2-methylpropanoyl)transferase] S-(3-methylbutanoyl)dihydrolipoyllysine. 4-Methyl-2-oxopentanoate + Enzyme N6-(lipoyl)lysine <=> [Dihydrolipoyllysine-residue (2-methylpropanoyl)transferase] S-(3-methylbutanoyl)dihydrolipoyllysine + CO2 (R01702, EC 1.2.4.4). Catalysed by 2-oxoisovalerate dehydrogenase E1 component subunit alpha: EPA93_46665; 2-oxoisovalerate dehydrogenase E1 component: EPA93_46670.
L-Alanine <=> D-Alanine (R00401, EC 5.1.1.1). Catalysed by Alr-MurF fusion protein: alr.
Formate <=> CO2. Formate + NAD+ <=> H+ + CO2 + NADH (R00519, EC 1.17.1.9). Catalysed by formate dehydrogenase major subunit: fdnG (EPA93_41330), EPA93_41335; formate dehydrogenase iron-sulfur subunit: EPA93_41325.
Formate <=> Oxalate. Oxalate <=> Formate + CO2 (R00522, EC 4.1.1.2). Catalysed by oxalate decarboxylase: EPA93_32140.
Oxalate <=> Oxalyl-CoA. ATP + Oxalate + CoA <=> AMP + Diphosphate + Oxalyl-CoA (R01558, EC 6.2.1.8). Catalysed by oxalate---CoA ligase: EPA93_20155.
4-Guanidinobutanamide <=> 4-Guanidinobutanoate. 4-Guanidinobutanamide + H2O <=> 4-Guanidinobutanoate + Ammonia (R03180, EC 3.5.1.4). Catalysed by amidase: EPA93_03170, EPA93_06650, EPA93_11800, EPA93_13250, EPA93_39060.
4-Guanidinobutanoate <=> 4-Aminobutanoate. L-Arginine + 4-Aminobutanoate <=> L-Ornithine + 4-Guanidinobutanoate (R01989, EC 2.1.4.1). Catalysed by glycine amidinotransferase: EPA93_12910.
4-Guanidinobutanoate <=> 4-Aminobutanoate. 4-Guanidinobutanoate + H2O <=> 4-Aminobutanoate + Urea (R01990, EC 3.5.3.7). Catalysed by guanidinobutyrase: EPA93_14760.
Indole <=> L-Tryptophan. L-Serine + Indole <=> L-Tryptophan + H2O (R00674, EC 4.2.1.20). Catalysed by tryptophan synthase alpha chain: EPA93_18055; tryptophan synthase beta chain: trpB; tryptophan synthase beta chain: EPA93_43745.
D-Glucono-1,5-lactone <=> beta-D-Glucose. beta-D-Glucose + NAD+ <=> D-Glucono-1,5-lactone + NADH + H+ (R01520, EC 1.1.1.47). Catalysed by glucose 1-dehydrogenase: EPA93_08570.
D-Glucono-1,5-lactone <=> beta-D-Glucose. beta-D-Glucose + NADP+ <=> D-Glucono-1,5-lactone + NADPH + H+ (R01521, EC 1.1.1.47). Catalysed by glucose 1-dehydrogenase: EPA93_08570.
D-Gluconic acid <=> 6-Phospho-D-gluconate. ATP + D-Gluconic acid <=> ADP + 6-Phospho-D-gluconate (R01737, EC 2.7.1.12). Catalysed by gluconokinase: EPA93_38505.
O-Phospho-L-serine <=> L-Cysteine. O-Phospho-L-serine + Hydrogen sulfide <=> L-Cysteine + Orthophosphate (R07274, EC 2.5.1.47). Catalysed by cysteine synthase: EPA93_27465, cysK.
O-Phospho-L-serine <=> S-Sulfo-L-cysteine. O-Phospho-L-serine + Thiosulfate <=> S-Sulfo-L-cysteine + Orthophosphate (R12092, EC 2.8.5.1). Catalysed by S-sulfo-L-cysteine synthase (3-phospho-L-serine-dependent): EPA93_15145, EPA93_15150, EPA93_15485.
Thiamine <=> 5-(2-Hydroxyethyl)-4-methylthiazole + 4-Amino-5-hydroxymethyl-2-methylpyrimidine. Thiamine + H2O <=> 4-Amino-5-hydroxymethyl-2-methylpyrimidine + 5-(2-Hydroxyethyl)-4-methylthiazole + H+ (R02133, EC 3.5.99.2). Catalysed by thiaminase (transcriptional activator TenA): tenA (EPA93_18350).
N-Formyl-4-amino-5-aminomethyl-2-methylpyrimidine <=> 4-Amino-5-aminomethyl-2-methylpyrimidine. N-Formyl-4-amino-5-aminomethyl-2-methylpyrimidine + H2O <=> 4-Amino-5-aminomethyl-2-methylpyrimidine + Formate (R11313, EC 3.5.1.-). Catalysed by formylaminopyrimidine deformylase / aminopyrimidine aminohydrolase: EPA93_38925.
4-Amino-5-aminomethyl-2-methylpyrimidine <=> 4-Amino-5-hydroxymethyl-2-methylpyrimidine. 4-Amino-5-aminomethyl-2-methylpyrimidine + H2O <=> 4-Amino-5-hydroxymethyl-2-methylpyrimidine + Ammonia (R09993, EC 3.5.99.2, 3.5.99.-). Catalysed by thiaminase (transcriptional activator TenA): tenA; formylaminopyrimidine deformylase / aminopyrimidine aminohydrolase: EPA93_38925.
3-Hydroxy-9,10-secoandrosta-1,3,5(10)-triene-9,17-dione <=> 3,4-Dihydroxy-9,10-secoandrosta-1,3,5(10)-triene-9,17-dione. 3-Hydroxy-9,10-secoandrosta-1,3,5(10)-triene-9,17-dione + Reduced FMN + Oxygen <=> 3,4-Dihydroxy-9,10-secoandrosta-1,3,5(10)-triene-9,17-dione + FMN + H2O (R09819, EC 1.14.14.12). Catalysed by 3-hydroxy-9,10-secoandrosta-1,3,5(10)-triene-9,17-dione monooxygenase: EPA93_46290.
Thymine <=> Thymidine. Thymidine + Orthophosphate <=> Thymine + 2-Deoxy-D-ribose 1-phosphate (R01570, EC 2.4.2.2). Catalysed by pyrimidine-nucleoside phosphorylase: EPA93_36830.
dTTP <=> dTMP. dTTP + H2O <=> dTMP + Diphosphate (R11323, EC 3.6.1.-). Catalysed by nucleoside triphosphate pyrophosphatase: maf.
Thymidine <=> dTMP. dTMP + H2O <=> Thymidine + Orthophosphate (R01569, EC 3.1.3.5). Catalysed by 5'-nucleotidase: EPA93_04110.
7,8-Diaminononanoate <=> 8-Amino-7-(carboxyamino)nonanoate. 7,8-Diaminononanoate + CO2 <=> 8-Amino-7-(carboxyamino)nonanoate (R12933, EC 6.3.3.3). Catalysed by dethiobiotin synthetase: bioD.
3-Hydroxypimeloyl-CoA <=> 3-Oxopimeloyl-CoA. 3-Hydroxypimeloyl-CoA + NAD+ <=> 3-Oxopimeloyl-CoA + NADH + H+ (R05305, EC 1.1.1.35). Catalysed by 3-hydroxyacyl-CoA dehydrogenase: EPA93_29060.
3-Oxopimeloyl-CoA <=> Glutaryl-CoA. 3-Oxopimeloyl-CoA + CoA <=> Glutaryl-CoA + Acetyl-CoA (R05586, EC 2.3.1.16). Catalysed by acetyl-CoA acyltransferase: EPA93_08715, EPA93_25965, EPA93_29055.
Biotin <=> Biotinyl-5'-AMP. ATP + Biotin <=> Diphosphate + Biotinyl-5'-AMP (R01074, EC 6.3.4.15). Catalysed by BirA family transcriptional regulator, biotin operon repressor / biotin---[acetyl-CoA-carboxylase] ligase: EPA93_40635.
Biotinyl-5'-AMP <=> Holo-[carboxylase]. Biotinyl-5'-AMP + Apo-[carboxylase] <=> AMP + Holo-[carboxylase] (R05145, EC 6.3.4.15). Catalysed by BirA family transcriptional regulator, biotin operon repressor / biotin---[acetyl-CoA-carboxylase] ligase: EPA93_40635.
Allantoate <=> (S)-Ureidoglycine. Allantoate + H2O <=> (S)-Ureidoglycine + Ammonia + CO2 (R02423, EC 3.5.3.9). Catalysed by allantoate deiminase: EPA93_23390.
HCO3- <=> CO2. HCO3- + H+ <=> CO2 + H2O (R10092, EC 4.2.1.1). Catalysed by carbonic anhydrase: EPA93_09900, EPA93_26760.
Starch <=> alpha-D-Glucose. Starch + H2O <=> D-Glucose + Starch (R01790, EC 3.2.1.3). Catalysed by glucoamylase: EPA93_25905.
Starch <=> Dextrin. Starch <=> Dextrin + Maltose (R02112, EC 3.2.1.1, 3.2.1.133). Catalysed by cyclomaltodextrinase / maltogenic alpha-amylase / neopullulanase: EPA93_41375; alpha-amylase: EPA93_28680.
Cyclomaltodextrin <=> Maltodextrin. Cyclomaltodextrin + H2O <=> Maltodextrin (R03122, EC 3.2.1.54). Catalysed by cyclomaltodextrinase / maltogenic alpha-amylase / neopullulanase: EPA93_41375.
Maltodextrin <=> Maltose. Maltodextrin + H2O <=> Maltose (R11262, EC 3.2.1.1, 3.2.1.133). Catalysed by cyclomaltodextrinase / maltogenic alpha-amylase / neopullulanase: EPA93_41375; alpha-amylase: EPA93_28680.
Maltose <=> D-Glucose. Maltose + H2O <=> 2 D-Glucose (R00028, EC 3.2.1.20). Catalysed by alpha-glucosidase: EPA93_08235, EPA93_08815, EPA93_16695.
Maltose <=> D-Glucose. Amylose + n D-Glucose <=> n Maltose (R05196, EC 2.4.1.25). Catalysed by 4-alpha-glucanotransferase: EPA93_42125.
S-Adenosyl-L-homocysteine <=> S-Inosyl-L-homocysteine. S-Adenosyl-L-homocysteine + H2O <=> S-Inosyl-L-homocysteine + Ammonia (R00193, EC 3.5.4.28). Catalysed by 5-methylthioadenosine/S-adenosylhomocysteine deaminase: EPA93_47310.
6-Pyruvoyltetrahydropterin <=> 6-Lactoyl-5,6,7,8-tetrahydropterin. 6-Lactoyl-5,6,7,8-tetrahydropterin + NADP+ <=> 6-Pyruvoyltetrahydropterin + NADPH + H+ (R04285, EC 1.1.1.184). Catalysed by carbonyl reductase 1: EPA93_36485.
7,8-Dihydrobiopterin <=> Sepiapterin. 7,8-Dihydrobiopterin + NADP+ <=> Sepiapterin + NADPH + H+ (R02975, EC 1.1.1.184). Catalysed by carbonyl reductase 1: EPA93_36485.
4a-Hydroxytetrahydrobiopterin <=> Dihydrobiopterin. 4a-Hydroxytetrahydrobiopterin <=> Dihydrobiopterin + H2O (R04734, EC 4.2.1.96). Catalysed by 4a-hydroxytetrahydrobiopterin dehydratase: EPA93_41190.
Tetrahydrobiopterin <=> 7,8-Dihydrobiopterin. Tetrahydrobiopterin + NADP+ <=> 7,8-Dihydrobiopterin + NADPH + H+ (R11765, EC 1.5.1.3). Catalysed by dihydrofolate reductase: EPA93_12185.
Naringenin 7-O-beta-D-glucoside <=> Naringin. Naringin + H2O <=> Naringenin 7-O-beta-D-glucoside + beta-L-Rhamnose (R13064, EC 3.2.1.40). Catalysed by alpha-L-rhamnosidase: EPA93_12920.
Naringenin <=> Naringenin 7-O-beta-D-glucoside. Naringenin 7-O-beta-D-glucoside + H2O <=> Naringenin + beta-D-Glucose (R13081, EC 3.2.1.21). Catalysed by beta-glucosidase: EPA93_01100, EPA93_03600; beta-glucosidase: EPA93_00255, EPA93_30480, EPA93_43065.
Tyramine <=> 4-Hydroxyphenylacetaldehyde. Tyramine + H2O + Oxygen <=> 4-Hydroxyphenylacetaldehyde + Ammonia + Hydrogen peroxide (R02382, EC 1.4.3.21). Catalysed by primary-amine oxidase: EPA93_09135, EPA93_14375, EPA93_16245, EPA93_17335.
1,3-Diaminopropane <=> 3-Aminopropanal. 1,3-Diaminopropane + Oxygen + H2O <=> 3-Aminopropanal + Ammonia + Hydrogen peroxide (R03139, EC 1.4.3.21). Catalysed by primary-amine oxidase: EPA93_09135, EPA93_14375, EPA93_16245, EPA93_17335.
(S)-4-Hydroxymandelonitrile <=> Dhurrin. Dhurrin + H2O <=> (S)-4-Hydroxymandelonitrile + beta-D-Glucose (R10035, EC 3.2.1.21). Catalysed by beta-glucosidase: EPA93_01100, EPA93_03600; beta-glucosidase: EPA93_00255, EPA93_30480, EPA93_43065.
Sphinganine 1-phosphate <=> Ethanolamine phosphate. Sphinganine 1-phosphate <=> Ethanolamine phosphate + Hexadecanal (R02464, EC 4.1.2.27). Catalysed by sphinganine-1-phosphate aldolase: EPA93_02085.
Reduced FMN <=> FMN. Reduced FMN + NADP+ <=> FMN + NADPH + H+ (R05706, EC 1.5.1.38). Catalysed by FMN reductase: EPA93_00405.
Formaldehyde <=> Formate. Formaldehyde + NAD+ + H2O <=> Formate + NADH + H+ (R00604, EC 1.2.1.46). Catalysed by glutathione-independent formaldehyde dehydrogenase: EPA93_32145.
Molybdoenzyme molybdenum cofactor <=> Guanylyl molybdenum cofactor. Molybdoenzyme molybdenum cofactor + GTP <=> Guanylyl molybdenum cofactor + Diphosphate (R11581, EC 2.7.7.77). Catalysed by molybdenum cofactor guanylyltransferase: EPA93_38270.
Molybdoenzyme molybdenum cofactor <=> Cytidylyl molybdenum cofactor. Molybdoenzyme molybdenum cofactor + CTP <=> Cytidylyl molybdenum cofactor + Diphosphate (R11582, EC 2.7.7.76). Catalysed by molybdenum cofactor cytidylyltransferase: EPA93_43490.
Dopamine <=> 3,4-Dihydroxyphenylacetaldehyde. Dopamine + H2O + Oxygen <=> 3,4-Dihydroxyphenylacetaldehyde + Ammonia + Hydrogen peroxide (R04300, EC 1.4.3.21). Catalysed by primary-amine oxidase: EPA93_09135, EPA93_14375, EPA93_16245, EPA93_17335.
Propanoate <=> Propanoyl-CoA. ATP + Propanoate + CoA <=> ADP + Orthophosphate + Propanoyl-CoA (R00920, EC 6.2.1.13). Catalysed by acetate---CoA ligase (ADP-forming): EPA93_01580, EPA93_13710, EPA93_16895.
Propanoate <=> Propanoyl-CoA. ATP + Propanoate + CoA <=> AMP + Diphosphate + Propanoyl-CoA (R00925, EC 6.2.1.1). Catalysed by acetyl-CoA synthetase: acs.
Propanoate <=> Propanoyl phosphate. ATP + Propanoate <=> ADP + Propanoyl phosphate (R01353, EC 2.7.2.1). Catalysed by acetate kinase: EPA93_38640.
D-Tagatose 6-phosphate <=> D-Tagatose 1,6-bisphosphate. D-Tagatose 6-phosphate + ATP <=> D-Tagatose 1,6-bisphosphate + ADP (R03236, EC 2.7.1.11). Catalysed by ATP-dependent phosphofructokinase / diphosphate-dependent phosphofructokinase: EPA93_18125, EPA93_24270, EPA93_42265.
D-Tagatose 1,6-bisphosphate <=> D-Glyceraldehyde 3-phosphate. D-Tagatose 1,6-bisphosphate <=> Glycerone phosphate + D-Glyceraldehyde 3-phosphate (R01069, EC 4.1.2.40). Catalysed by tagatose 1,6-diphosphate aldolase: EPA93_23425.
myo-Inositol 4-phosphate <=> myo-Inositol. myo-Inositol 4-phosphate + H2O <=> myo-Inositol + Orthophosphate (R01186, EC 3.1.3.25). Catalysed by myo-inositol-1(or 4)-monophosphatase: EPA93_13865, EPA93_20170.
Glycerone <=> Glycerone phosphate. Phosphoenolpyruvate + Glycerone <=> Pyruvate + Glycerone phosphate (R01012, EC 2.7.1.121). Catalysed by phosphoenolpyruvate---glycerone phosphotransferase subunit DhaK: dhaK (EPA93_17805); phosphoenolpyruvate---glycerone phosphotransferase subunit DhaL: dhaL (EPA93_17800); phosphoenolpyruvate---glycerone phosphotransferase subunit DhaM: dhaM (EPA93_47575).
Agmatine <=> N-Carbamoylputrescine. Agmatine + H2O <=> N-Carbamoylputrescine + Ammonia (R01416, EC 3.5.3.12). Catalysed by agmatine deiminase: EPA93_47675.
N-Carbamoylputrescine <=> Putrescine. N-Carbamoylputrescine + H2O <=> Putrescine + CO2 + Ammonia (R01152, EC 3.5.1.53). Catalysed by N-carbamoylputrescine amidase: EPA93_07925, EPA93_18255.
4-Aminobutyraldehyde <=> 4-Aminobutanoate. 4-Aminobutyraldehyde + NADP+ + H2O <=> 4-Aminobutanoate + NADPH + H+ (R01986, EC 1.2.1.3). Catalysed by aldehyde dehydrogenase (NAD+): EPA93_42655.
4-Aminobutyraldehyde <=> 4-Aminobutanoate. 4-Aminobutyraldehyde + NAD+ + H2O <=> 4-Aminobutanoate + NADH + H+ (R02549, EC 1.2.1.3). Catalysed by aldehyde dehydrogenase (NAD+): EPA93_42655.
N-Methylputrescine <=> 1-Methylpyrrolinium. N-Methylputrescine + Oxygen + H+ <=> 1-Methylpyrrolinium + Hydrogen peroxide + Ammonia (R04027, EC 1.4.3.21). Catalysed by primary-amine oxidase: EPA93_09135, EPA93_14375, EPA93_16245, EPA93_17335.
Putrescine <=> 4-Aminobutyraldehyde. Putrescine + 2-Oxoglutarate <=> 4-Aminobutyraldehyde + L-Glutamate (R01155, EC 2.6.1.82). Catalysed by putrescine aminotransferase: EPA93_39860.
Creatinine <=> Creatine. Creatinine + H2O <=> Creatine (R01884, EC 3.5.2.10). Catalysed by creatinine amidohydrolase: EPA93_01795, EPA93_02375, EPA93_11165.
Creatinine <=> N-Methylhydantoin. Creatinine + H2O <=> N-Methylhydantoin + Ammonia (R02922, EC 3.5.4.21). Catalysed by cytosine/creatinine deaminase: codA.
L-Glutamate 5-semialdehyde <=> L-Glutamate. L-Glutamate 5-semialdehyde + NAD+ + H2O <=> L-Glutamate + NADH + H+ (R00245, EC 1.2.1.88). Catalysed by 1-pyrroline-5-carboxylate dehydrogenase: pruA.
3'-Phosphoadenylyl sulfate <=> Adenylyl sulfate. 3'-Phosphoadenylyl sulfate + H2O <=> Adenylyl sulfate + Orthophosphate (R00508, EC 3.1.3.7). Catalysed by bifunctional oligoribonuclease and PAP phosphatase NrnA: EPA93_40890.
Parapyruvate <=> Pyruvate. Parapyruvate <=> 2 Pyruvate (R00008, EC 4.1.3.17). Catalysed by 4-hydroxy-4-methyl-2-oxoglutarate aldolase: EPA93_05625, EPA93_16585.
Galactitol <=> Galactitol 1-phosphate. Galactitol + Protein N(pi)-phospho-L-histidine <=> Galactitol 1-phosphate + Protein histidine (R05570, EC 2.7.1.200). Catalysed by galactitol PTS system EIIA component: EPA93_11000; galactitol PTS system EIIB component: EPA93_11020; galactitol PTS system EIIC component: EPA93_11015.
Lactose <=> alpha-D-Glucose + D-Galactose. Lactose + H2O <=> alpha-D-Glucose + D-Galactose (R01678, EC 3.2.1.23). Catalysed by beta-galactosidase: EPA93_47350.
Raffinose <=> Sucrose. Raffinose + H2O <=> D-Galactose + Sucrose (R01103, EC 3.2.1.22). Catalysed by alpha-galactosidase: melA (EPA93_01090), melA (EPA93_06135).
Melibiose <=> D-Glucose. Melibiose + H2O <=> D-Galactose + D-Glucose (R01101, EC 3.2.1.22). Catalysed by alpha-galactosidase: melA.
D-Gal alpha 1->6D-Gal alpha 1->6D-Glucose <=> D-Galactose. D-Gal alpha 1->6D-Gal alpha 1->6D-Glucose + H2O <=> D-Galactose + Melibiose (R05549, EC 3.2.1.22). Catalysed by alpha-galactosidase: melA.
Raffinose <=> Stachyose. Stachyose + H2O <=> Raffinose + D-Galactose (R03634, EC 3.2.1.22). Catalysed by alpha-galactosidase: melA.
sn-Glycerol 3-phosphate <=> Glycerone phosphate. sn-Glycerol 3-phosphate + NAD+ <=> Glycerone phosphate + NADH + H+ (R00842, EC 1.1.1.94). Catalysed by glycerol-3-phosphate dehydrogenase (NAD(P)+): EPA93_11005, EPA93_31360.
sn-Glycerol 3-phosphate <=> Glycerone phosphate. sn-Glycerol 3-phosphate + NADP+ <=> Glycerone phosphate + NADPH + H+ (R00844, EC 1.1.1.94). Catalysed by glycerol-3-phosphate dehydrogenase (NAD(P)+): EPA93_11005, EPA93_31360.
sn-Glycerol 3-phosphate <=> Glycerol. ATP + Glycerol <=> ADP + sn-Glycerol 3-phosphate (R00847, EC 2.7.1.30). Catalysed by glycerol kinase: glpK (EPA93_17825), glpK (EPA93_23655).
sn-Glycerol 3-phosphate <=> Glycerone phosphate. sn-Glycerol 3-phosphate + FAD <=> Glycerone phosphate + FADH2 (R00848, EC 1.1.5.3). Catalysed by glycerol-3-phosphate dehydrogenase: EPA93_17810, EPA93_23665.
sn-Glycerol 3-phosphate <=> 1-Acyl-sn-glycerol 3-phosphate. Acyl phosphate + sn-Glycerol 3-phosphate <=> 1-Acyl-sn-glycerol 3-phosphate + Orthophosphate (R12241, EC 2.3.1.275). Catalysed by acyl phosphate:glycerol-3-phosphate acyltransferase: plsY (EPA93_17835), plsY (EPA93_26675).
1,2-Diacyl-sn-glycerol <=> Phosphatidate. ATP + 1,2-Diacyl-sn-glycerol <=> ADP + Phosphatidate (R02240, EC 2.7.1.107). Catalysed by diacylglycerol kinase (ATP): EPA93_38605, EPA93_47580.
1,2-Diacyl-sn-glycerol <=> 1,2-Diacyl-3-alpha-D-glucosyl-sn-glycerol. UDP-glucose + 1,2-Diacyl-sn-glycerol <=> UDP + 1,2-Diacyl-3-alpha-D-glucosyl-sn-glycerol (R10850, EC 2.4.1.337). Catalysed by 1,2-diacylglycerol 3-alpha-glucosyltransferase: EPA93_26255.
N-Acetyl-D-glucosamine 6-phosphate <=> D-Glucosamine 6-phosphate. N-Acetyl-D-glucosamine 6-phosphate + H2O <=> D-Glucosamine 6-phosphate + Acetate (R02059, EC 3.5.1.25). Catalysed by N-acetylglucosamine-6-phosphate deacetylase: EPA93_00975, nagA (EPA93_17975), nagA (EPA93_25190).
N-Acetyl-D-glucosamine 6-phosphate <=> N-Acetyl-D-mannosamine 6-phosphate (R02087, EC 5.1.3.9). Catalysed by N-acylglucosamine-6-phosphate 2-epimerase: EPA93_18230.
Lactosylceramide <=> Globotriaosylceramide. H2O + Globotriaosylceramide <=> D-Galactose + Lactosylceramide (R05961, EC 3.2.1.22). Catalysed by alpha-galactosidase: melA.
Globotriaosylceramide <=> Globoside. H2O + Globoside <=> N-Acetyl-D-galactosamine + Globotriaosylceramide (R05963, EC 3.2.1.52). Catalysed by hexosaminidase: EPA93_01740.
GM3 <=> GM2. GM2 + H2O <=> GM3 + N-Acetyl-D-galactosamine (R06004, EC 3.2.1.52). Catalysed by hexosaminidase: EPA93_01740.
CDP-diacylglycerol <=> Phosphatidylglycerophosphate. CDP-diacylglycerol + sn-Glycerol 3-phosphate <=> CMP + Phosphatidylglycerophosphate (R01801, EC 2.7.8.5). Catalysed by CDP-diacylglycerol---glycerol-3-phosphate 3-phosphatidyltransferase: pgsA (EPA93_26650).
Cardiolipin <=> Phosphatidylglycerol. 2 Phosphatidylglycerol <=> Cardiolipin + Glycerol (R07390, EC 2.7.8.-). Catalysed by cardiolipin synthase A/B: EPA93_17070, EPA93_20830, EPA93_46605.
D-Glucose 6-phosphate <=> D-Glucose. ATP + D-Glucose <=> ADP + D-Glucose 6-phosphate (R00299, EC 2.7.1.2). Catalysed by glucokinase: glk; glucokinase: EPA93_31430, EPA93_32730, EPA93_41215, EPA93_41550, EPA93_46205.
D-Glucose 6-phosphate <=> D-Fructose 6-phosphate (R00771, EC 5.3.1.9). Catalysed by glucose-6-phosphate isomerase: EPA93_18660.
D-Glucose 6-phosphate <=> 1D-myo-Inositol 3-phosphate (R07324, EC 5.5.1.4). Catalysed by myo-inositol-1-phosphate synthase: EPA93_37970.
Lactosylceramide <=> Glucosylceramide. Lactosylceramide + H2O <=> Glucosylceramide + D-Galactose (R03355, EC 3.2.1.23). Catalysed by beta-galactosidase: EPA93_47350.
Lactosylceramide sulfate <=> Gangliotriaosylceramide-II3 sulfate. Gangliotriaosylceramide-II3 sulfate + H2O <=> Lactosylceramide sulfate + N-Acetyl-D-galactosamine (R12963, EC 3.2.1.52). Catalysed by hexosaminidase: EPA93_01740.
Glutathione <=> Cys-Gly. Glutathione + H2O <=> Cys-Gly + L-Glutamate (R00494, EC 3.4.19.13). Catalysed by gamma-glutamyltranspeptidase / glutathione hydrolase: ggt (EPA93_19325), ggt (EPA93_44850).
Cys-Gly <=> Glycine + L-Cysteine. Cys-Gly + H2O <=> L-Cysteine + Glycine (R00899, EC 3.4.11.1, 3.4.11.2). Catalysed by leucyl aminopeptidase: EPA93_40475; aminopeptidase N: EPA93_34935.
Glutathione <=> (5-L-Glutamyl)-L-amino acid. Glutathione + L-Amino acid <=> Cys-Gly + (5-L-Glutamyl)-L-amino acid (R01262, EC 2.3.2.2). Catalysed by gamma-glutamyltranspeptidase / glutathione hydrolase: ggt.
R-S-Glutathione <=> R-S-Cysteinylglycine. R-S-Glutathione + H2O <=> R-S-Cysteinylglycine + L-Glutamate (R03916, EC 2.3.2.2). Catalysed by gamma-glutamyltranspeptidase / glutathione hydrolase: ggt.
R-S-Cysteinylglycine <=> S-Substituted L-cysteine. R-S-Cysteinylglycine + H2O <=> S-Substituted L-cysteine + Glycine (R04951, EC 3.4.11.1, 3.4.11.2). Catalysed by leucyl aminopeptidase: EPA93_40475; aminopeptidase N: EPA93_34935.
L-Fucose <=> L-Fuculose (R03163, EC 5.3.1.25, 5.3.1.3). Catalysed by L-fucose/D-arabinose isomerase: EPA93_23965.
L-Fucose <=> L-Fucono-1,5-lactone. L-Fucose + NAD+ <=> L-Fucono-1,5-lactone + NADH + H+ (R08926, EC 1.1.1.122). Catalysed by D-threo-aldose 1-dehydrogenase: EPA93_10245.
Nitroalkane <=> Nitrite. Ethylnitronate + Oxygen + Reduced FMN <=> Acetaldehyde + Nitrite + FMN + H2O (R00025, EC 1.13.12.16). Catalysed by nitronate monooxygenase: EPA93_28755.
Peptide <=> L-Proline. Peptide + H2O <=> L-Proline + Peptide (R00135, EC 3.4.11.5). Catalysed by proline iminopeptidase: EPA93_08350, EPA93_08760.
(R)-Malate <=> Pyruvate. (R)-Malate + NAD+ <=> Pyruvate + CO2 + NADH + H+ (R00215, EC 1.1.1.83). Catalysed by tartrate dehydrogenase/decarboxylase / D-malate dehydrogenase: EPA93_23990.
4-Carboxy-4-hydroxy-2-oxoadipate <=> Oxaloacetate. 4-Carboxy-4-hydroxy-2-oxoadipate <=> Oxaloacetate + Pyruvate (R00350, EC 4.1.3.17). Catalysed by 4-hydroxy-4-methyl-2-oxoglutarate aldolase: EPA93_05625, EPA93_16585.
4-Hydroxy-2-oxoglutarate <=> Glyoxylate. 4-Hydroxy-2-oxoglutarate <=> Pyruvate + Glyoxylate (R00470, EC 4.1.3.16, 4.1.3.42). Catalysed by 2-dehydro-3-deoxyphosphogluconate aldolase / (4S)-4-hydroxy-2-oxoglutarate aldolase: EPA93_30945; 4-hydroxy-2-oxoglutarate aldolase: EPA93_24885.
Formamide <=> Ammonia. Formamide + H2O <=> Formate + Ammonia (R00524, EC 3.5.1.49). Catalysed by formamidase: EPA93_30490.
Nitrile <=> Ammonia. Nitrile + 2 H2O <=> Carboxylate + Ammonia (R00540, EC 3.5.5.1). Catalysed by nitrilase: EPA93_16070, EPA93_39425.
L-Asparagine <=> L-Aspartate. ATP + L-Aspartate + L-Glutamine + H2O <=> AMP + Diphosphate + L-Asparagine + L-Glutamate (R00578, EC 6.3.5.4). Catalysed by asparagine synthase (glutamine-hydrolysing): asnB (EPA93_06745), EPA93_06750, asnB (EPA93_13945), asnB (EPA93_16320), EPA93_20780, asnB (EPA93_21275), asnB (EPA93_21280), asnB (EPA93_28610).
ITP <=> IMP. ITP + H2O <=> IMP + Diphosphate (R00720, EC 3.6.1.66). Catalysed by XTP/dITP diphosphohydrolase: EPA93_15840, EPA93_42545.
ITP <=> IDP. ATP + IDP <=> ADP + ITP (R00722, EC 2.7.4.6). Catalysed by nucleoside-diphosphate kinase: EPA93_46705.
D-Sorbitol <=> D-Fructose. D-Sorbitol + NAD+ <=> D-Fructose + NADH + H+ (R00875, EC 1.1.1.14). Catalysed by L-iditol 2-dehydrogenase: EPA93_10970, EPA93_25315, EPA93_39975, EPA93_47565, EPA93_47885.
Dolichyl phosphate D-mannose <=> GDP-mannose + Dolichyl phosphate. GDP-mannose + Dolichyl phosphate <=> GDP + Dolichyl phosphate D-mannose (R01009, EC 2.4.1.83). Catalysed by dolichol-phosphate mannosyltransferase: EPA93_15710, EPA93_22615.
D-Ribose <=> D-Ribose 5-phosphate. ATP + D-Ribose <=> ADP + D-Ribose 5-phosphate (R01051, EC 2.7.1.15). Catalysed by ribokinase: EPA93_23115, rbsK (EPA93_25265).
ADP-ribose <=> D-Ribose 5-phosphate. ADP-ribose + H2O <=> AMP + D-Ribose 5-phosphate (R01054, EC 3.6.1.13, 3.6.1.-). Catalysed by ADP-ribose diphosphatase: EPA93_32715.
Butanal <=> Butanoyl-CoA. Butanal + CoA + NAD+ <=> Butanoyl-CoA + NADH + H+ (R01172, EC 1.2.1.10). Catalysed by acetaldehyde dehydrogenase: EPA93_11950.
O-Acetyl-L-homoserine <=> L-Homocysteine. O-Acetyl-L-homoserine + Hydrogen sulfide <=> L-Homocysteine + Acetate (R01287, EC 2.5.1.49). Catalysed by O-acetylhomoserine (thiol)-lyase: EPA93_25975, EPA93_44515.
Acyl-[acyl-carrier protein] <=> trans-2,3-Dehydroacyl-[acyl-carrier protein]. Acyl-[acyl-carrier protein] + NADP+ <=> trans-2,3-Dehydroacyl-[acyl-carrier protein] + NADPH + H+ (R01404, EC 1.3.1.10, 1.3.1.104). Catalysed by enoyl-[acyl-carrier protein] reductase I: EPA93_33155; enoyl-[acyl-carrier protein] reductase III: EPA93_26395.
5-Methylcytosine <=> Thymine. 5-Methylcytosine + H2O <=> Thymine + Ammonia (R01411, EC 3.5.4.1). Catalysed by cytosine/creatinine deaminase: codA.
1,4-beta-D-Xylan <=> D-Xylose. D-Xylose + 1,4-beta-D-Xylan <=> 1,4-beta-D-Xylan + H2O (R01433, EC 3.2.1.37). Catalysed by xylan 1,4-beta-xylosidase: EPA93_32780.
D-Xylose <=> D-Xylonolactone. D-Xylose + NAD+ <=> D-Xylonolactone + NADH + H+ (R01429, EC 1.1.1.121, 1.1.1.175). Catalysed by D-xylose 1-dehydrogenase (NADP+, D-xylono-1,5-lactone-forming): EPA93_42325.
2-Dehydro-3-deoxy-D-xylonate <=> 2,5-Dioxopentanoate. 2-Dehydro-3-deoxy-D-xylonate <=> 2,5-Dioxopentanoate + H2O (R09186, EC 4.2.1.141). Catalysed by 2-dehydro-3-deoxy-D-arabinonate dehydratase: EPA93_38865.
D-Xylose <=> D-Xylonolactone. D-Xylose + NADP+ <=> D-Xylonolactone + NADPH + H+ (R01430, EC 1.1.1.179). Catalysed by D-xylose 1-dehydrogenase (NADP+, D-xylono-1,5-lactone-forming): EPA93_42325.
D-Xylose <=> D-Xylulose (R01432, EC 5.3.1.5). Catalysed by xylose isomerase: EPA93_18765.
